Pathway: Metabolic pathways - Bacteroides cellulosilyticus (part 7 of 7)
KEGG pathway bcel01100
Organism: Bacteroides cellulosilyticus (Prokaryotes > Bacteria > Bacteroidota > Bacteroides)
The steps and any description are KEGG's general ones. This genome's genes are matched to them by orthology.

Further reactions
* D-Gal alpha 1->6D-Gal alpha 1->6D-Glucose <=> D-Galactose. D-Gal alpha 1->6D-Gal alpha 1->6D-Glucose + H2O <=> D-Galactose + Melibiose (R05549, EC 3.2.1.22). Catalysed by alpha-galactosidase: rafA_1, agaA_1, rafA_2, rafA_3, agaA_2, rafA_4.
* Raffinose <=> Stachyose. Stachyose + H2O <=> Raffinose + D-Galactose (R03634, EC 3.2.1.22). Catalysed by alpha-galactosidase: rafA_1, agaA_1, rafA_2, rafA_3, agaA_2, rafA_4.
* sn-Glycerol 3-phosphate <=> Glycerone phosphate. sn-Glycerol 3-phosphate + NAD+ <=> Glycerone phosphate + NADH + H+ (R00842, EC 1.1.1.94). Catalysed by glycerol-3-phosphate dehydrogenase (NAD(P)+): gpsA (BcellWH2_01582).
* sn-Glycerol 3-phosphate <=> Glycerone phosphate. sn-Glycerol 3-phosphate + NADP+ <=> Glycerone phosphate + NADPH + H+ (R00844, EC 1.1.1.94). Catalysed by glycerol-3-phosphate dehydrogenase (NAD(P)+): gpsA.
* 1,2-Diacyl-sn-glycerol <=> Phosphatidate. ATP + 1,2-Diacyl-sn-glycerol <=> ADP + Phosphatidate (R02240, EC 2.7.1.107). Catalysed by diacylglycerol kinase (ATP): dgkA (BcellWH2_00313).
* Diglucosyldiacylglycerol <=> Glycerophosphoglycoglycerolipid. Phosphatidylglycerol + Diglucosyldiacylglycerol <=> 1,2-Diacyl-sn-glycerol + Glycerophosphoglycoglycerolipid (R05081, EC 2.7.8.20). Catalysed by lipoteichoic acid synthase: ltaS (BcellWH2_02450).
* alpha-Kojibiosyldiacylglycerol <=> Glycerophosphoglycoglycerolipid. Phosphatidylglycerol + alpha-Kojibiosyldiacylglycerol <=> 1,2-Diacyl-sn-glycerol + Glycerophosphoglycoglycerolipid (R10849, EC 2.7.8.20). Catalysed by lipoteichoic acid synthase: ltaS.
* N-Acetyl-D-glucosamine 6-phosphate <=> D-Glucosamine 6-phosphate. N-Acetyl-D-glucosamine 6-phosphate + H2O <=> D-Glucosamine 6-phosphate + Acetate (R02059, EC 3.5.1.25). Catalysed by N-acetylglucosamine-6-phosphate deacetylase: nagA (BcellWH2_03466).
* N-Acetyl-D-glucosamine 6-phosphate <=> N-Acetylmuramic acid 6-phosphate. (R)-Lactate + N-Acetyl-D-glucosamine 6-phosphate <=> N-Acetylmuramic acid 6-phosphate + H2O (R08555, EC 4.2.1.126). Catalysed by N-acetylmuramic acid 6-phosphate etherase: murQ (BcellWH2_02249).
* Ethylene glycol <=> Glycolaldehyde. Ethylene glycol + NAD+ <=> Glycolaldehyde + NADH + H+ (R01781, EC 1.1.1.77). Catalysed by lactaldehyde reductase: fucO (BcellWH2_00070).
* Lactosylceramide <=> Globotriaosylceramide. H2O + Globotriaosylceramide <=> D-Galactose + Lactosylceramide (R05961, EC 3.2.1.22). Catalysed by alpha-galactosidase: rafA_1, agaA_1, rafA_2, rafA_3, agaA_2, rafA_4.
* Globotriaosylceramide <=> Globoside. H2O + Globoside <=> N-Acetyl-D-galactosamine + Globotriaosylceramide (R05963, EC 3.2.1.52). Catalysed by hexosaminidase: exo_I_1, exo_I_2, exo_I_3, exo_I_4, exo_I_5, exo_I_6.
* GM3 <=> GM2. GM2 + H2O <=> GM3 + N-Acetyl-D-galactosamine (R06004, EC 3.2.1.52). Catalysed by hexosaminidase: exo_I_1, exo_I_2, exo_I_3, exo_I_4, exo_I_5, exo_I_6.
* 5-Dehydro-4-deoxy-D-glucuronate <=> (4S)-4,6-Dihydroxy-2,5-dioxohexanoate (R04383, EC 5.3.1.17). Catalysed by 4-deoxy-L-threo-5-hexosulose-uronate ketol-isomerase: kduI (BcellWH2_02924).
* 4-Deoxy-L-threo-hex-4-enopyranuronate <=> 5-Dehydro-4-deoxy-D-glucuronate (R13196, EC 4.2.99.25). Catalysed by unsaturated pyranuronate lyase: BcellWH2_04044.
* Phosphatidylglycerophosphate <=> Phosphatidylglycerol. Phosphatidylglycerophosphate + H2O <=> Phosphatidylglycerol + Orthophosphate (R02029, EC 3.1.3.27). Catalysed by phosphatidylglycerophosphatase A: pgpA (BcellWH2_01064).
* Cardiolipin <=> Phosphatidylglycerol. 2 Phosphatidylglycerol <=> Cardiolipin + Glycerol (R07390, EC 2.7.8.-). Catalysed by cardiolipin synthase A/B: cls (BcellWH2_01521), clsA (BcellWH2_03889).
* D-Glucose 6-phosphate <=> D-Glucose. ATP + D-Glucose <=> ADP + D-Glucose 6-phosphate (R00299, EC 2.7.1.2). Catalysed by glucokinase: glkA, nagK_2, glcK_1, glcK_2.
* D-Glucose 6-phosphate <=> D-Fructose 6-phosphate (R00771, EC 5.3.1.9). Catalysed by glucose-6-phosphate isomerase: pgi.
* D-Glucose 6-phosphate <=> 1D-myo-Inositol 3-phosphate (R07324, EC 5.5.1.4). Catalysed by myo-inositol-1-phosphate synthase: BcellWH2_01065.
* Lactosylceramide <=> Glucosylceramide. Lactosylceramide + H2O <=> Glucosylceramide + D-Galactose (R03355, EC 3.2.1.23). Catalysed by beta-galactosidase: lacZ_1, lacZ_2, lacZ_3, lacZ_4, lacZ_5, lacZ_6, lacZ_7, lacZ_8, ebgA_1, lacZ_9, lacZ_10, lacZ_11, lacZ_12, lacZ_13, lacZ_14, ebgA_3, lacZ_15, lacZ_16, lacZ_18, ebgA_5, lacZ_19, lacZ_20, ebgA_6, lacZ_25, lacZ_26, lacZ_28.
* Lactosylceramide sulfate <=> Gangliotriaosylceramide-II3 sulfate. Gangliotriaosylceramide-II3 sulfate + H2O <=> Lactosylceramide sulfate + N-Acetyl-D-galactosamine (R12963, EC 3.2.1.52). Catalysed by hexosaminidase: exo_I_1, exo_I_2, exo_I_3, exo_I_4, exo_I_5, exo_I_6.
* Cys-Gly <=> Glycine + L-Cysteine. Cys-Gly + H2O <=> L-Cysteine + Glycine (R00899, EC 3.4.13.-). Catalysed by dipeptidase D: pepD_1 (BcellWH2_01217), pepD_2 (BcellWH2_03985).
* R-S-Cysteinylglycine <=> S-Substituted L-cysteine. R-S-Cysteinylglycine + H2O <=> S-Substituted L-cysteine + Glycine (R04951, EC 3.4.13.-). Catalysed by dipeptidase D: pepD_1, pepD_2.
* Glutathione disulfide <=> Glutathione. Hydrogen peroxide + 2 Glutathione <=> Glutathione disulfide + 2 H2O (R00274, EC 1.11.1.9). Catalysed by glutathione peroxidase: gpx1 (BcellWH2_00480).
* L-Fucose <=> L-Fuculose (R03163, EC 5.3.1.25, 5.3.1.3). Catalysed by L-fucose/D-arabinose isomerase: fucI_1 (BcellWH2_03053), fucI_2 (BcellWH2_05278).
* Nitroalkane <=> Nitrite. Ethylnitronate + Oxygen + Reduced FMN <=> Acetaldehyde + Nitrite + FMN + H2O (R00025, EC 1.13.12.16). Catalysed by nitronate monooxygenase: BcellWH2_05000.
* 4-Hydroxy-2-oxoglutarate <=> Glyoxylate. 4-Hydroxy-2-oxoglutarate <=> Pyruvate + Glyoxylate (R00470, EC 4.1.3.42). Catalysed by 2-dehydro-3-deoxyphosphogluconate aldolase / (4S)-4-hydroxy-2-oxoglutarate aldolase: kdgA.
* L-Asparagine <=> L-Aspartate. ATP + L-Aspartate + Ammonia <=> AMP + Diphosphate + L-Asparagine (R00483, EC 6.3.1.1). Catalysed by aspartate--ammonia ligase: asnA (BcellWH2_01600).
* L-Asparagine <=> L-Aspartate. L-Asparagine + H2O <=> L-Aspartate + Ammonia (R00485, EC 3.5.1.1). Catalysed by L-asparaginase: ansA_1 (BcellWH2_03607), ansA_2 (BcellWH2_05243).
* L-Asparagine <=> L-Aspartate. ATP + L-Aspartate + L-Glutamine + H2O <=> AMP + Diphosphate + L-Asparagine + L-Glutamate (R00578, EC 6.3.5.4). Catalysed by asparagine synthase (glutamine-hydrolysing): asnB (BcellWH2_05269).
* ITP <=> IMP. ITP + H2O <=> IMP + Diphosphate (R00720, EC 3.6.1.66). Catalysed by XTP/dITP diphosphohydrolase: BcellWH2_02799.
* ITP <=> IDP. ATP + IDP <=> ADP + ITP (R00722, EC 2.7.4.6). Catalysed by nucleoside-diphosphate kinase: ndk.
* Dolichyl phosphate D-mannose <=> GDP-mannose + Dolichyl phosphate. GDP-mannose + Dolichyl phosphate <=> GDP + Dolichyl phosphate D-mannose (R01009, EC 2.4.1.83). Catalysed by dolichol-phosphate mannosyltransferase: BcellWH2_01027.
* D-Ribose <=> D-Ribose 5-phosphate. ATP + D-Ribose <=> ADP + D-Ribose 5-phosphate (R01051, EC 2.7.1.15). Catalysed by ribokinase: rbsK_1 (BcellWH2_00732), rbsK_2 (BcellWH2_02691).
* Butanoylphosphate <=> Butanoyl-CoA. Butanoyl-CoA + Orthophosphate <=> CoA + Butanoylphosphate (R01174, EC 2.3.1.19). Catalysed by phosphate butyryltransferase: pta_2 (BcellWH2_03289).
* O-Acetyl-L-homoserine <=> L-Homocysteine. O-Acetyl-L-homoserine + Hydrogen sulfide <=> L-Homocysteine + Acetate (R01287, EC 2.5.1.49). Catalysed by O-acetylhomoserine (thiol)-lyase: mdeA_1, mdeA_2.
* 2-Oxosuccinamate <=> Oxaloacetate. 2-Oxosuccinamate + H2O <=> Oxaloacetate + Ammonia (R00348, EC 3.5.1.3). Catalysed by omega-amidase: ramA_1.
* Acyl-[acyl-carrier protein] <=> trans-2,3-Dehydroacyl-[acyl-carrier protein]. Acyl-[acyl-carrier protein] + NADP+ <=> trans-2,3-Dehydroacyl-[acyl-carrier protein] + NADPH + H+ (R01404, EC 1.3.1.10). Catalysed by enoyl-[acyl-carrier protein] reductase I: fabI.
* 1,4-beta-D-Xylan <=> D-Xylose. D-Xylose + 1,4-beta-D-Xylan <=> 1,4-beta-D-Xylan + H2O (R01433, EC 3.2.1.37). Catalysed by xylan 1,4-beta-xylosidase: BcellWH2_02097, xynB_6 (BcellWH2_03520), xynB_8 (BcellWH2_04311), xynB_12 (BcellWH2_05295).
* D-Xylose <=> D-Xylulose (R01432, EC 5.3.1.5). Catalysed by xylose isomerase: xylA_2.
* Cob(I)alamin <=> Cobamide coenzyme. ATP + Cob(I)alamin <=> Triphosphate + Cobamide coenzyme (R01492, EC 2.5.1.17). Catalysed by cob(I)alamin adenosyltransferase: yvqK_1, yvqK_2.
* Deoxycytidine <=> dCMP. dCMP + H2O <=> Deoxycytidine + Orthophosphate (R01664, EC 3.1.3.5, 3.1.3.-). Catalysed by 5'-nucleotidase: yfkN_2; 5'/3'-nucleotidase: surE; pyrimidine 5'-nucleotidase: yjjG.
* Butanoylphosphate <=> Butanoic acid. ATP + Butanoic acid <=> ADP + Butanoylphosphate (R01688, EC 2.7.2.7). Catalysed by butyrate kinase: buk2 (BcellWH2_03290).
* Pyridoxal <=> Pyridoxamine. Pyridoxamine + H2O + Oxygen <=> Pyridoxal + Ammonia + Hydrogen peroxide (R01710, EC 1.4.3.5). Catalysed by pyridoxamine 5'-phosphate oxidase: pdxH.
* Pyridoxal <=> Pyridoxine. Pyridoxine + Oxygen <=> Pyridoxal + Hydrogen peroxide (R01711, EC 1.4.3.5). Catalysed by pyridoxamine 5'-phosphate oxidase: pdxH.
* (R)-S-Lactoylglutathione <=> (R)-Lactate. (R)-S-Lactoylglutathione + H2O <=> Glutathione + (R)-Lactate (R01736, EC 3.1.2.6). Catalysed by hydroxyacylglutathione hydrolase: BcellWH2_00530, BcellWH2_00577, BcellWH2_01779, blh (BcellWH2_04380).
* O-Acetyl-L-homoserine <=> L-Homoserine. Acetyl-CoA + L-Homoserine <=> CoA + O-Acetyl-L-homoserine (R01776, EC 2.3.1.31). Catalysed by homoserine O-succinyltransferase/O-acetyltransferase: metA.
* D-Glucosamine <=> D-Glucosaminide. D-Glucosamine + D-Glucosaminide <=> D-Glucosaminide + H2O (R01966, EC 3.2.1.165). Catalysed by exo-1,4-beta-D-glucosaminidase: csxA_2 (BcellWH2_01738).
* O-Acetyl-L-homoserine <=> L-Homocysteine. O-Acetyl-L-homoserine + Thiosulfate + Thioredoxin + H+ <=> L-Homocysteine + Sulfite + Thioredoxin disulfide + Acetate (R02026). Catalysed by O-acetylhomoserine (thiol)-lyase: mdeA_1, mdeA_2.
* Propane-1,2-diol <=> (S)-Lactaldehyde. Propane-1,2-diol + NAD+ <=> (S)-Lactaldehyde + NADH + H+ (R02257, EC 1.1.1.77). Catalysed by lactaldehyde reductase: fucO.
* Nicotinamide-beta-riboside <=> Nicotinamide. Nicotinamide-beta-riboside + Orthophosphate <=> Nicotinamide + alpha-D-Ribose 1-phosphate (R02294, EC 2.4.2.1). Catalysed by purine-nucleoside phosphorylase: punA.
* Nicotinamide-beta-riboside <=> Nicotinamide D-ribonucleotide. Nicotinamide D-ribonucleotide + H2O <=> Nicotinamide-beta-riboside + Orthophosphate (R02323, EC 3.1.3.5). Catalysed by 5'-nucleotidase: yfkN_2; 5'/3'-nucleotidase: surE.
* Nicotinamide D-ribonucleotide <=> NAD+. NAD+ + H2O <=> AMP + Nicotinamide D-ribonucleotide (R00103, EC 3.6.1.22). Catalysed by NAD+ diphosphatase: nudC_3.
* Nicotinamide D-ribonucleotide <=> NAD+. ATP + Nicotinamide D-ribonucleotide <=> Diphosphate + NAD+ (R00137, EC 2.7.7.18). Catalysed by nicotinate-nucleotide adenylyltransferase: nadD.
* Nicotinamide D-ribonucleotide <=> Nicotinate D-ribonucleotide. Nicotinamide D-ribonucleotide + H2O <=> Nicotinate D-ribonucleotide + Ammonia (R02322, EC 3.5.1.42). Catalysed by nicotinamide-nucleotide amidase: pncC (BcellWH2_05334).
* L-Rhamnose <=> L-Rhamnulose (R02437, EC 5.3.1.14). Catalysed by L-rhamnose isomerase: rhaA (BcellWH2_02086).
* L-Rhamnulose <=> L-Rhamnulose 1-phosphate. ATP + L-Rhamnulose <=> ADP + L-Rhamnulose 1-phosphate (R03014, EC 2.7.1.5). Catalysed by rhamnulokinase: rhaB_1, rhaB_2.
* L-Rhamnulose 1-phosphate <=> Glycerone phosphate. L-Rhamnulose 1-phosphate <=> Glycerone phosphate + (S)-Lactaldehyde (R02263, EC 4.1.2.19). Catalysed by rhamnulose-1-phosphate aldolase: rhaD.
* Deoxycytidine <=> Deoxyuridine. Deoxycytidine + H2O <=> Deoxyuridine + Ammonia (R02485, EC 3.5.4.5). Catalysed by cytidine deaminase: cdd.
* Deoxyuridine <=> dUMP. ATP + Deoxyuridine <=> ADP + dUMP (R02099, EC 2.7.1.21). Catalysed by thymidine kinase: tdk.
* Deoxyuridine <=> dUMP. dUMP + H2O <=> Deoxyuridine + Orthophosphate (R02102, EC 3.1.3.5, 3.1.3.-). Catalysed by 5'-nucleotidase: yfkN_2; 5'/3'-nucleotidase: surE; pyrimidine 5'-nucleotidase: yjjG.
* Deoxyuridine <=> Uracil. Deoxyuridine + Orthophosphate <=> Uracil + 2-Deoxy-D-ribose 1-phosphate (R02484, EC 2.4.2.3, 2.4.2.1). Catalysed by uridine phosphorylase: deoD; purine-nucleoside phosphorylase: punA.
* (R)-S-Lactoylglutathione <=> Methylglyoxal. (R)-S-Lactoylglutathione <=> Glutathione + Methylglyoxal (R02530, EC 4.4.1.5). Catalysed by lactoylglutathione lyase: gloA (BcellWH2_04808).
* beta-D-Fructose 6-phosphate <=> alpha-D-Glucose 6-phosphate. alpha-D-Glucose 6-phosphate <=> beta-D-Fructose 6-phosphate (R02740, EC 5.3.1.9). Catalysed by glucose-6-phosphate isomerase: pgi.
* 2-Deoxy-D-ribose 5-phosphate <=> D-Glyceraldehyde 3-phosphate. 2-Deoxy-D-ribose 5-phosphate <=> D-Glyceraldehyde 3-phosphate + Acetaldehyde (R01066, EC 4.1.2.4). Catalysed by deoxyribose-phosphate aldolase: deoC (BcellWH2_02679).
* 2-Deoxy-D-ribose 5-phosphate <=> Deoxyribose. 2-Deoxy-D-ribose 5-phosphate + ADP <=> Deoxyribose + ATP (R02750, EC 2.7.1.15). Catalysed by ribokinase: rbsK_1, rbsK_2.
* 3-Oxoacyl-[acyl-carrier protein] <=> (3R)-3-Hydroxyacyl-[acyl-carrier protein]. (3R)-3-Hydroxyacyl-[acyl-carrier protein] + NADP+ <=> 3-Oxoacyl-[acyl-carrier protein] + NADPH + H+ (R02767, EC 1.1.1.100). Catalysed by 3-oxoacyl-[acyl-carrier protein] reductase: fabG_2, fabG_4, fabG_5, fabG_7.
* (3R)-3-Hydroxyacyl-[acyl-carrier protein] <=> trans-2,3-Dehydroacyl-[acyl-carrier protein]. (3R)-3-Hydroxyacyl-[acyl-carrier protein] <=> trans-2,3-Dehydroacyl-[acyl-carrier protein] + H2O (R10208, EC 4.2.1.59). Catalysed by 3-hydroxyacyl-[acyl-carrier-protein] dehydratase: BcellWH2_03904; UDP-3-O-[3-hydroxymyristoyl] N-acetylglucosamine deacetylase / 3-hydroxyacyl-[acyl-carrier-protein] dehydratase: lpxC.
* UDP-N-acetylmuramoyl-L-alanine <=> UDP-N-acetylmuramoyl-L-alanyl-D-glutamate. ATP + UDP-N-acetylmuramoyl-L-alanine + D-Glutamate <=> ADP + Orthophosphate + UDP-N-acetylmuramoyl-L-alanyl-D-glutamate (R02783, EC 6.3.2.9). Catalysed by UDP-N-acetylmuramoylalanine--D-glutamate ligase: murD (BcellWH2_02380).
* UDP-N-acetylmuramoyl-L-alanyl-gamma-D-glutamyl-L-lysine <=> UDPMurNAc(oyl-L-Ala-D-gamma-Glu-L-Lys-D-Ala-D-Ala). ATP + UDP-N-acetylmuramoyl-L-alanyl-gamma-D-glutamyl-L-lysine + D-Alanyl-D-alanine <=> ADP + Orthophosphate + UDPMurNAc(oyl-L-Ala-D-gamma-Glu-L-Lys-D-Ala-D-Ala) (R04573, EC 6.3.2.10). Catalysed by Alr-MurF fusion protein: alr; UDP-N-acetylmuramoyl-tripeptide--D-alanyl-D-alanine ligase: murF.
* UDPMurNAc(oyl-L-Ala-D-gamma-Glu-L-Lys-D-Ala-D-Ala) <=> MurAc(oyl-L-Ala-D-gamma-Glu-L-Lys-D-Ala-D-Ala)-diphospho-undecaprenol. UDPMurNAc(oyl-L-Ala-D-gamma-Glu-L-Lys-D-Ala-D-Ala) + di-trans,poly-cis-Undecaprenyl phosphate <=> UMP + MurAc(oyl-L-Ala-D-gamma-Glu-L-Lys-D-Ala-D-Ala)-diphospho-undecaprenol (R05629, EC 2.7.8.13). Catalysed by phospho-N-acetylmuramoyl-pentapeptide-transferase: mraY.
* MurAc(oyl-L-Ala-D-gamma-Glu-L-Lys-D-Ala-D-Ala)-diphospho-undecaprenol <=> Undecaprenyl-diphospho-N-acetylmuramoyl-(N-acetylglucosamine)-L-alanyl-gamma-D-glutamyl-L-lysyl-D-alanyl-D-alanine. MurAc(oyl-L-Ala-D-gamma-Glu-L-Lys-D-Ala-D-Ala)-diphospho-undecaprenol + UDP-N-acetyl-alpha-D-glucosamine <=> Undecaprenyl-diphospho-N-acetylmuramoyl-(N-acetylglucosamine)-L-alanyl-gamma-D-glutamyl-L-lysyl-D-alanyl-D-alanine + UDP (R05662, EC 2.4.1.227). Catalysed by UDP-N-acetylglucosamine--N-acetylmuramyl-(pentapeptide) pyrophosphoryl-undecaprenol N-acetylglucosamine transferase: murG.
* XTP <=> Xanthosine 5'-phosphate. XTP + H2O <=> Xanthosine 5'-phosphate + Diphosphate (R02720, EC 3.6.1.66). Catalysed by XTP/dITP diphosphohydrolase: BcellWH2_02799.
* Pantetheine <=> Pantetheine 4'-phosphate. ATP + Pantetheine <=> ADP + Pantetheine 4'-phosphate (R02971, EC 2.7.1.33). Catalysed by type III pantothenate kinase: coaX; type II pantothenate kinase: coaW.
* UDP-N-acetylmuramoyl-L-alanine <=> UDP-N-acetylmuramate. ATP + UDP-N-acetylmuramate + L-Alanine <=> ADP + Orthophosphate + UDP-N-acetylmuramoyl-L-alanine (R03193, EC 6.3.2.8). Catalysed by UDP-N-acetylmuramate--alanine ligase: murC (BcellWH2_02383).
* 2-Carboxy-2,5-dihydro-5-oxofuran-2-acetate <=> 2-Oxo-2,3-dihydrofuran-5-acetate. 2-Carboxy-2,5-dihydro-5-oxofuran-2-acetate <=> 2-Oxo-2,3-dihydrofuran-5-acetate + CO2 (R03470, EC 4.1.1.44). Catalysed by 4-carboxymuconolactone decarboxylase: BcellWH2_02204.
* 2',3'-Cyclic AMP <=> 3'-AMP. 2',3'-Cyclic AMP + H2O <=> 3'-AMP (R03537, EC 3.1.4.16). Catalysed by 2',3'-cyclic-nucleotide 2'-phosphodiesterase / 3'-nucleotidase: yfkN_1 (BcellWH2_00693).
* 3'-AMP <=> Adenosine. 3'-AMP + H2O <=> Adenosine + Orthophosphate (R01562, EC 3.1.3.6). Catalysed by 2',3'-cyclic-nucleotide 2'-phosphodiesterase / 3'-nucleotidase: yfkN_1; 5'/3'-nucleotidase: surE.
* 2',3'-Cyclic UMP <=> 3'-UMP. 2',3'-Cyclic UMP + H2O <=> 3'-UMP (R03538, EC 3.1.4.16). Catalysed by 2',3'-cyclic-nucleotide 2'-phosphodiesterase / 3'-nucleotidase: yfkN_1.
* 3'-UMP <=> Uridine. 3'-UMP + H2O <=> Uridine + Orthophosphate (R01877, EC 3.1.3.6). Catalysed by 2',3'-cyclic-nucleotide 2'-phosphodiesterase / 3'-nucleotidase: yfkN_1; 5'/3'-nucleotidase: surE.
* Carbamate <=> Carbamoyl phosphate. ATP + Carbamate <=> ADP + Carbamoyl phosphate (R01395, EC 6.3.5.5). Catalysed by carbamoyl-phosphate synthase large subunit: carB_1, carB_2; carbamoyl-phosphate synthase small subunit: carA.
* D-Allose 6-phosphate <=> D-Allulose 6-phosphate (R09030, EC 5.3.1.6). Catalysed by ribose 5-phosphate isomerase B: rpiB.
* L-Selenocysteine <=> L-Alanine + Hydrogen selenide. L-Selenocysteine + Reduced acceptor <=> Hydrogen selenide + L-Alanine + Acceptor (R03599, EC 4.4.1.16). Catalysed by cysteine desulfurase / selenocysteine lyase: sufS (BcellWH2_02415).
* Glutaminyl-tRNA <=> L-Glutamine. ATP + L-Glutamine + tRNA(Gln) <=> AMP + Diphosphate + Glutaminyl-tRNA (R03652, EC 6.1.1.18). Catalysed by glutaminyl-tRNA synthetase: glnS (BcellWH2_05086).
* 2',3'-Cyclic CMP <=> 3'-CMP. 2',3'-Cyclic CMP + H2O <=> 3'-CMP (R03929, EC 3.1.4.16). Catalysed by 2',3'-cyclic-nucleotide 2'-phosphodiesterase / 3'-nucleotidase: yfkN_1.
* 3'-CMP <=> Cytidine. 3'-CMP + H2O <=> Cytidine + Orthophosphate (R02370, EC 3.1.3.6). Catalysed by 2',3'-cyclic-nucleotide 2'-phosphodiesterase / 3'-nucleotidase: yfkN_1; 5'/3'-nucleotidase: surE.
* 2-Aminoethylphosphonate <=> Phosphonoacetaldehyde. 2-Aminoethylphosphonate + Pyruvate <=> Phosphonoacetaldehyde + L-Alanine (R04152, EC 2.6.1.37). Catalysed by 2-aminoethylphosphonate-pyruvate transaminase: phnW (BcellWH2_05389).
* Globoside <=> alpha-D-Galactosyl-(1->4)-beta-D-galactosyl-(1->4)-beta-D-glucosyl-(1<->1)-ceramide. alpha-D-Galactosyl-(1->4)-beta-D-galactosyl-(1->4)-beta-D-glucosyl-(1<->1)-ceramide + N-Acetyl-D-galactosamine <=> Globoside + H2O (R04184, EC 3.2.1.52). Catalysed by hexosaminidase: exo_I_1, exo_I_2, exo_I_3, exo_I_4, exo_I_5, exo_I_6.
* alpha-D-Galactosyl-(1->4)-beta-D-galactosyl-(1->4)-beta-D-glucosyl-(1<->1)-ceramide <=> Lactosylceramide. alpha-D-Galactosyl-(1->4)-beta-D-galactosyl-(1->4)-beta-D-glucosyl-(1<->1)-ceramide + H2O <=> D-Galactose + Lactosylceramide (R03618, EC 3.2.1.22). Catalysed by alpha-galactosidase: rafA_1, agaA_1, rafA_2, rafA_3, agaA_2, rafA_4.
* N-Acetyl-D-galactosaminyl-(N-acetylneuraminyl)-D-galactosyl-D-glucosylceramide <=> GM3. N-Acetyl-D-galactosaminyl-(N-acetylneuraminyl)-D-galactosyl-D-glucosylceramide + H2O <=> GM3 + N-Acetyl-D-galactosamine (R04586, EC 3.2.1.52). Catalysed by hexosaminidase: exo_I_1, exo_I_2, exo_I_3, exo_I_4, exo_I_5, exo_I_6.
* L-Selenocystathionine <=> Selenohomocysteine. L-Selenocystathionine + H2O <=> Selenohomocysteine + Ammonia + Pyruvate (R04941, EC 4.4.1.13). Catalysed by cysteine-S-conjugate beta-lyase: patB_1, patB_2.
* Selenohomocysteine <=> L-Selenomethionine. Selenohomocysteine + 5-Methyltetrahydropteroyltri-L-glutamate <=> L-Selenomethionine + Tetrahydropteroyltri-L-glutamate (R09365, EC 2.1.1.13). Catalysed by 5-methyltetrahydrofolate--homocysteine methyltransferase: metH_2.
* L-Selenomethionine <=> Selenomethionyl-tRNA(Met). ATP + L-Selenomethionine + tRNA(Met) <=> AMP + Diphosphate + Selenomethionyl-tRNA(Met) (R04773, EC 6.1.1.10). Catalysed by methionyl-tRNA synthetase: metG (BcellWH2_03099).
* GA2 <=> Lactosylceramide. GA2 + H2O <=> Lactosylceramide + N-Acetyl-D-galactosamine (R03492, EC 3.2.1.52). Catalysed by hexosaminidase: exo_I_1, exo_I_2, exo_I_3, exo_I_4, exo_I_5, exo_I_6.
* 2',3'-Cyclic GMP <=> Guanosine 3'-phosphate. 2',3'-Cyclic GMP + H2O <=> Guanosine 3'-phosphate (R05135, EC 3.1.4.16). Catalysed by 2',3'-cyclic-nucleotide 2'-phosphodiesterase / 3'-nucleotidase: yfkN_1.
* Guanosine 3'-phosphate <=> Guanosine. Guanosine 3'-phosphate + H2O <=> Guanosine + Orthophosphate (R02148, EC 3.1.3.6). Catalysed by 2',3'-cyclic-nucleotide 2'-phosphodiesterase / 3'-nucleotidase: yfkN_1; 5'/3'-nucleotidase: surE.
* L-Allothreonine <=> Glycine. L-Allothreonine <=> Glycine + Acetaldehyde (R06171, EC 4.1.2.48). Catalysed by threonine aldolase: ltaE.
* (R)-Lipoate <=> Lipoyl-AMP. ATP + (R)-Lipoate <=> Diphosphate + Lipoyl-AMP (R07770, EC 6.3.1.20). Catalysed by lipoate---protein ligase: lplJ.
* Linamarin <=> Acetone cyanohydrin. Linamarin + H2O <=> Acetone cyanohydrin + beta-D-Glucose (R10040, EC 3.2.1.21). Catalysed by beta-glucosidase: bglX_1, bglX_2, bglX_3, bglX_4, xyl3A_1, bglX_5, bglX_6, xyl3A_2, bglX_7, bglB_1, bglX_8, xyl3A_3, bglX_9, bglX_10, bglX_11, xyl3A_4, bglX_12, bglX_13, bglB_2, bglB_3, bglB_4, xyl3A_5, bglX_14, xyl3A_6, bglX_15, xyl3A_7, bglX_16, bglX_17, bglX_18.
* Propan-2-ol <=> Acetone. Propan-2-ol + NAD+ <=> Acetone + NADH + H+ (R10703, EC 1.1.1.-). Catalysed by alcohol dehydrogenase: yjmD_1 (BcellWH2_04602).
* (S)-2-Aminobutanoate <=> 2-Oxobutanoate. (S)-2-Aminobutanoate + 2-Oxoglutarate <=> 2-Oxobutanoate + L-Glutamate (R10991, EC 2.6.1.42). Catalysed by branched-chain amino acid aminotransferase: ilvE.
* (R)-Lipoate <=> Enzyme N6-(lipoyl)lysine. ATP + (R)-Lipoate + [Lipoyl-carrier protein]-L-lysine <=> Protein N6-(lipoyl)lysine + AMP + Diphosphate (R11143, EC 6.3.1.20). Catalysed by lipoate---protein ligase: lplJ.
* Dextran <=> Isomaltose (R11309, EC 3.2.1.11). Catalysed by dextranase: BcellWH2_05312.
* H. pylori KDO2-lipid IVA <=> Stearoyl-KDO2-lipid IVA. Octadecanoyl-[acyl-carrier protein] + H. pylori KDO2-lipid IVA <=> Stearoyl-KDO2-lipid IVA + Acyl-carrier protein (R12193, EC 2.3.1.-). Catalysed by Kdo2-lipid IVA lauroyltransferase/acyltransferase: htrB.
* (R)-Lipoate <=> Lipoylprotein. ATP + (R)-Lipoate + Glycine cleavage system H <=> Lipoylprotein + AMP + Diphosphate (R12433, EC 6.3.1.20). Catalysed by lipoate---protein ligase: lplJ.
* Dihydrolipoate <=> Dihydrolipoyl-AMP. ATP + Dihydrolipoate <=> Dihydrolipoyl-AMP + Diphosphate (R12434). Catalysed by lipoate---protein ligase: lplJ.
* Daidzin <=> Daidzein. Daidzin + H2O <=> Daidzein + beta-D-Glucose (R13051, EC 3.2.1.21). Catalysed by beta-glucosidase: bglX_1, bglX_2, bglX_3, bglX_4, xyl3A_1, bglX_5, bglX_6, xyl3A_2, bglX_7, bglB_1, bglX_8, xyl3A_3, bglX_9, bglX_10, bglX_11, xyl3A_4, bglX_12, bglX_13, bglB_2, bglB_3, bglB_4, xyl3A_5, bglX_14, xyl3A_6, bglX_15, xyl3A_7, bglX_16, bglX_17, bglX_18.
* Acyl-[acyl-carrier protein] + Malonyl-[acyl-carrier protein] <=> 3-Oxoacyl-[acyl-carrier protein] + CO2 + Acyl-carrier protein (R02768, EC 2.3.1.179, 2.3.1.41). Catalysed by 3-oxoacyl-[acyl-carrier-protein] synthase I: fabF_2, fabB_1, fabB_2; 3-oxoacyl-[acyl-carrier-protein] synthase II: fabF_1.

Other genes on the map
* atpB (BcellWH2_00084): ATP synthase subunit a [K02108]
* atpF (BcellWH2_00082): ATP synthase subunit b [K02109]
* atpE (BcellWH2_00083): ATP synthase subunit c [K02110]
* atpA (BcellWH2_00080): ATP synthase subunit alpha [K02111; EC 7.1.2.2, 7.2.2.1]
* atpD (BcellWH2_00087): ATP synthase subunit beta [K02112; EC 7.1.2.2, 7.2.2.1]
* atpH (BcellWH2_00081): ATP synthase subunit delta [K02113]
* atpC (BcellWH2_00086): ATP synthase epsilon chain [K02114]
* atpG (BcellWH2_00079): ATP synthase gamma chain [K02115]
* ntpA (BcellWH2_05193): V-type sodium ATPase catalytic subunit [K02117; EC 7.1.2.2, 7.2.2.1]
* ntpB (BcellWH2_05194): V-type sodium ATPase subunit [K02118]
* BcellWH2_05191: V-type ATP synthase subunit E [K02121]
* BcellWH2_05196: V-type ATP synthase subunit I [K02123]
* ntpK (BcellWH2_05197): V-type sodium ATPase subunit K [K02124]
* nagB_1 (BcellWH2_01008): Glucosamine-6-phosphate deaminase 1 [K02564; EC 3.5.99.6]
* nagB_2 (BcellWH2_01444): Glucosamine-6-phosphate deaminase 1 [K02564; EC 3.5.99.6]
* nagB_3 (BcellWH2_03465): Glucosamine-6-phosphate deaminase [K02564; EC 3.5.99.6]
* nagB_4 (BcellWH2_04078): Glucosamine-6-phosphate deaminase [K02564; EC 3.5.99.6]
* pbpB (BcellWH2_01974): Penicillin-binding protein 2B [K03587; EC 3.4.16.4]
* spoVD_1 (BcellWH2_02377): Stage V sporulation protein [K03587; EC 3.4.16.4]
* pbpD_1 (BcellWH2_00657): Penicillin-binding protein 4 precursor [K03814; EC 2.4.99.28]
* BcellWH2_05462: NADH dehydrogenase-like protein [K03885; EC 1.6.5.9]
* mrcA (BcellWH2_00054): Penicillin-binding protein 1A [K05366; EC 2.4.99.28, 3.4.16.4]
* pbpD_2 (BcellWH2_01007): Penicillin-binding protein 4 precursor [K05367; EC 2.4.99.28]
* spoVD_2 (BcellWH2_03572): Stage V sporulation protein [K05515; EC 3.4.16.4]
* dac (BcellWH2_02865): D-alanyl-D-alanine carboxypeptidase precursor [K07259; EC 3.4.16.4, 3.4.21.-]
* rmd_2 (BcellWH2_02955): GDP-6-deoxy-D-mannose reductase [K28561; EC 1.-.-.-]
* BcellWH2_02275: L-fucose mutarotase [K29028; EC 5.1.3.29]
* BcellWH2_03021: L-fucose mutarotase [K29028; EC 5.1.3.29]
* BcellWH2_05281: L-fucose mutarotase [K29028; EC 5.1.3.29]

Modules complete in this genome
* Lysine biosynthesis, DAP dehydrogenase pathway, aspartate => lysine (M00526)
* Lysine biosynthesis, DAP aminotransferase pathway, aspartate => lysine (M00527)
* Valine/isoleucine biosynthesis, pyruvate => valine / 2-oxobutanoate => isoleucine (M00019)
* Serine biosynthesis, glycerate-3P => serine (M00020)
* Cysteine biosynthesis, serine => cysteine (M00021)
* Tryptophan biosynthesis, chorismate => tryptophan (M00023)
* Tetrahydrofolate biosynthesis, GTP => THF (M00126)
* Histidine biosynthesis, PRPP => histidine (M00026)
* Adenine ribonucleotide biosynthesis, IMP => ADP,ATP (M00049)
* Guanine ribonucleotide biosynthesis, IMP => GDP,GTP (M00050)
* De novo pyrimidine biosynthesis, glutamine (+ PRPP) => UMP (M00051)
* Pyrimidine ribonucleotide biosynthesis, UMP => UDP/UTP,CDP/CTP (M00052)
* Deoxyribonucleotide biosynthesis, ADP/GDP/CDP/UDP => dATP/dGTP/dCTP/dUTP (M00053)
* beta-Oxidation, acyl-CoA synthesis (M00086)
* CMP-KDO biosynthesis, ribulose-5P => CMP-KDO (M00063)
* C1-unit interconversion, prokaryotes (M00140)
* Histidine degradation, histidine => N-formiminoglutamate => glutamate (M00045)
* Citrate cycle, first carbon oxidation, oxaloacetate => 2-oxoglutarate (M00010)
* Citrate cycle, second carbon oxidation, 2-oxoglutarate => oxaloacetate (M00011)
* Glycolysis, core module involving three-carbon compounds (M00002)
* Gluconeogenesis, oxaloacetate => fructose-6P (M00003)
* Pentose phosphate pathway (Pentose phosphate cycle) (M00004)
* PRPP biosynthesis, ribose-5P => PRPP (M00005)
* Pentose phosphate pathway, oxidative phase, glucose-6P => ribulose-5P (M00006)
* Glycolysis (Embden-Meyerhof pathway), glucose => pyruvate (M00001)
* NAD biosynthesis, aspartate => quinolinate => NAD (M00115)
* Pantothenate biosynthesis, valine/L-aspartate => pantothenate (M00119)
* Pentose phosphate pathway, non-oxidative phase, fructose-6P => ribose-5P (M00007)
* Citrate cycle (TCA cycle, Krebs cycle) (M00009)
* Proline biosynthesis, glutamate => proline (M00015)
* Coenzyme A biosynthesis, pantothenate => CoA (M00120)
* Cobalamin biosynthesis, cobyrinate a,c-diamide => cobalamin (M00122)
* Biotin biosynthesis, pimeloyl-ACP/CoA => biotin (M00123)
* Isoleucine biosynthesis, pyruvate => 2-oxobutanoate (M00535)
* Glycine cleavage system (M00621)
* Pimeloyl-ACP biosynthesis, BioC-BioH pathway, malonyl-ACP => pimeloyl-ACP (M00572)
* Galacturonate degradation, bacteria, galacturonate => pyruvate + glyceraldehyde-3P (M00631)
* F-type ATPase, prokaryotes and chloroplasts (M00157)
* Phosphate acetyltransferase-acetate kinase pathway, acetyl-CoA => acetate (M00579)
* Leucine biosynthesis, 2-oxoisovalerate => 2-oxoisocaproate (M00432)
* Fatty acid biosynthesis, elongation (M00083)
* Pyruvate oxidation, pyruvate => acetyl-CoA (M00307)
* Phosphatidylethanolamine (PE) biosynthesis, PA => PS => PE (M00093)
* CAM (Crassulacean acid metabolism), light (M00169)
* Glycogen degradation, glycogen => glucose-6P (M00855)
* dTDP-L-Rha biosynthesis, Glc-1P => dTDP-L-Rha (M00793)
* Lipoic acid biosynthesis, plants and bacteria, octanoyl-ACP => dihydrolipoyl-E2/H (M00881)
* UDP-L-FucNAc biosynthesis, UDP-GlcNAc => UDP-L-FucNAc (M00923)
* CMP-KDN biosynthesis, Man-6P => CMP-KDN (M00954)
* Thiamine biosynthesis, archaea, AIR (+ NAD+) => TMP/TPP (M00896)
* GDP-L-Fuc biosynthesis, GDP-Man => GDP-L-Fuc (M01016)
* UDP-GalNAcA biosynthesis, UDP-GlcNAc => UDP-GalNAcA (M01036)
* PreQ1 biosynthesis, GTP => 7-Aminomethyl-7-deazaguanine (M00988)
* UDP-ManNAcA biosynthesis, UDP-GlcNAc => UDP-ManNAcA (M01014)
* UDP-Galf biosynthesis, UDP-Glc => UDP-Galf (M01004)
* GDP-L-Fuc biosynthesis, L-Fuc => GDP-L-Fuc (M01001)
* GDP-Man biosynthesis, Fru-6P => GDP-Man (M01000)

Related pathways
* Glycolysis / Gluconeogenesis; Citrate cycle (TCA cycle); Pentose phosphate pathway; Pentose and glucuronate interconversions; Fructose and mannose metabolism; Galactose metabolism; Ascorbate and aldarate metabolism; Fatty acid biosynthesis; Ubiquinone and other terpenoid-quinone biosynthesis; Oxidative phosphorylation; Arginine biosynthesis; Purine metabolism; Pyrimidine metabolism; Alanine, aspartate and glutamate metabolism; Glycine, serine and threonine metabolism; Monobactam biosynthesis; Cysteine and methionine metabolism; Valine, leucine and isoleucine degradation; Valine, leucine and isoleucine biosynthesis; Lysine biosynthesis; Lysine degradation; Penicillin and cephalosporin biosynthesis; Arginine and proline metabolism; Carbapenem biosynthesis; Histidine metabolism; Tyrosine metabolism; Phenylalanine metabolism; Benzoate degradation; Tryptophan metabolism; Phenylalanine, tyrosine and tryptophan biosynthesis; Novobiocin biosynthesis; beta-Alanine metabolism; Taurine and hypotaurine metabolism; Phosphonate and phosphinate metabolism; Selenocompound metabolism; Cyanoamino acid metabolism; D-Amino acid metabolism; Glutathione metabolism; Starch and sucrose metabolism; Other glycan degradation; Amino sugar and nucleotide sugar metabolism; Streptomycin biosynthesis; Polyketide sugar unit biosynthesis; Acarbose and validamycin biosynthesis; Lipopolysaccharide biosynthesis; O-Antigen nucleotide sugar biosynthesis; O-Antigen repeat unit biosynthesis; Exopolysaccharide biosynthesis; Peptidoglycan biosynthesis; Teichoic acid biosynthesis; Glycerolipid metabolism; Inositol phosphate metabolism; Glycerophospholipid metabolism; Sphingolipid metabolism; Pyruvate metabolism; Glyoxylate and dicarboxylate metabolism; Propanoate metabolism; Butanoate metabolism; C5-Branched dibasic acid metabolism; One carbon pool by folate; Methane metabolism; Carbon fixation by Calvin cycle; Other carbon fixation pathways; Thiamine metabolism; Riboflavin metabolism; Vitamin B6 metabolism; Nicotinate and nicotinamide metabolism; Pantothenate and CoA biosynthesis; Biotin metabolism; Lipoic acid metabolism; Folate biosynthesis; Porphyrin metabolism; Terpenoid backbone biosynthesis; Nitrogen metabolism; Sulfur metabolism; Degradation of flavonoids; Biosynthesis of various plant secondary metabolites; Biosynthesis of vancomycin group antibiotics
